# Cardiolipin Biosynthesis CL(a-15:0/17:0/a-21:0/i-24:0) (SMP0665056)

Organism: Rattus norvegicus
Category: Metabolite Pathway / Metabolic
Propagated by homology from SMP0224544

## Summary
Cardiolipin (CL) is an important component of the inner mitochondrial membrane where it constitutes about 20% of the total lipid composition. It is essential for the optimal function of numerous enzymes that are involved in mitochondrial energy metabolism (Wikipedia). Cardiolipin biosynthesis occurs mainly in the mitochondria, but there also exists an alternative synthesis route for CDP-diacylglycerol that takes place in the endoplasmic reticulum. This second route may supplement this pathway. All membrane-localized enzymes are coloured dark green in the image. First, dihydroxyacetone phosphate (or glycerone phosphate) from glycolysis is used by the cytosolic enzyme glycerol-3-phosphate dehydrogenase [NAD(+)] to synthesize sn-glycerol 3-phosphate. Second, the mitochondrial outer membrane enzyme glycerol-3-phosphate acyltransferase esterifies an acyl-group to the sn-1 position of sn-glycerol 3-phosphate to form 1-acyl-sn-glycerol 3-phosphate (lysophosphatidic acid or LPA). Third, the enzyme 1-acyl-sn-glycerol-3-phosphate acyltransferase converts LPA into phosphatidic acid (PA or 1,2-diacyl-sn-glycerol 3-phosphate) by esterifying an acyl-group to the sn-2 position of the glycerol backbone. PA is then transferred to the inner mitochondrial membrane to continue cardiolipin synthesis. Fourth, magnesium-dependent phosphatidate cytidylyltransferase catalyzes the conversion of PA into CDP-diacylglycerol. Fifth, CDP-diacylglycerol--glycerol-3-phosphate 3-phosphatidyltransferase synthesizes phosphatidylglycerophosphate (PGP). Sixth, phosphatidylglycerophosphatase and protein-tyrosine phosphatase dephosphorylates PGP to form phosphatidylglycerol (PG). Last, cardiolipin synthase catalyzes the synthesis of cardiolipin by transferring a phosphatidyl group from a second CDP-diacylglycerol to PG. It requires a divalent metal cation cofactor.

## References
PMID 15057822, PMID 22673903, PMID 15489334, PMID 15632090